Teichoic acid biosynthesis - Pseudomonas fluorescens A506
KEGG pathway pfc00552
Organism: Pseudomonas fluorescens A506 (Prokaryotes > Bacteria > other Gammaproteobacteria > Pseudomonas)
The steps and any description are KEGG's general ones. This genome's genes are matched to them by orthology.
Class: Metabolism > Glycan biosynthesis and metabolism

Teichoic acids (TAs) are a class of cell surface glycopolymers found in the cell wall of Gram-positive bacteria. They are anionic polymers consisting of glycerol phosphate (GroP) or ribitol phosphate (RboP) repeat units linked by phosphodiester bonds. There are two types of teichoic acids: wall teichoic acid (WTA), which is attached to peptidoglycan by a disaccharide linkage unit, and lipoteichoic acid (LTA), which is attached to the plasma membrane by the Glc-DAG anchor. The repat units of both WTA and LTA may further be modified by glycosyl residues and/or D-alanine esters, generating structural variations.

Reactions
* di-trans,poly-cis-Undecaprenyl diphosphate => di-trans,poly-cis-Undecaprenyl phosphate. di-trans,poly-cis-Undecaprenyl diphosphate + H2O <=> di-trans,poly-cis-Undecaprenyl phosphate + Orthophosphate (R05627, EC 3.6.1.27). Catalysed by undecaprenyl-diphosphatase: uppP_1 (PflA506_2269), uppP_2 (PflA506_2561).
* UDP-N-acetyl-alpha-D-glucosamine => UDP-2-acetamido-4-dehydro-2,6-dideoxyglucose. UDP-N-acetyl-alpha-D-glucosamine <=> UDP-2-acetamido-4-dehydro-2,6-dideoxyglucose + H2O (R10266, EC 4.2.1.135). Catalysed by UDP-N-acetylglucosamine 4,6-dehydratase: wbpM (PflA506_1716).
